One subsystem of Path2Models BMID000000140809, a genome-scale metabolic model of Rickettsia prowazekii str. RpGvF24: 1 reaction and 1 gene.
The model assigns no subsystems; reactions are grouped by the KEGG pathway of their KEGG reaction, so a group may be only a fragment of its pathway. Arrows are two-way because the pipeline did not curate directions.

1. D-mannose 6-phosphate 1,6-phosphomutase, EC 5.4.2.8
   alpha-D-mannose 1-phosphate(2-) <-> D-mannopyranose 6-phosphate(2-)  (intracellular)
   Genes: MA7_02445
   KEGG R01818

Subsystem: Fructose and mannose metabolism